Glycolysis and Gluconeogenesis, including Archaeal enzymes|Formaldehyde assimilation: Ribulose monophosphate pathway|Glycolysis and Gluconeogenesis|Sucrose Metabolism in an organism or community that the file does not name
Subsystem of TBepi2754Balanced (celawson87/reverseEcology), a genome-scale metabolic model of an organism or community that the file does not name. It holds 3 reactions and 1 gene.

1. D-Glucose-6-phosphate ketol-isomerase (rxn00558), EC 5.3.1.9
   D-glucose-6-phosphate <=> D-fructose-6-phosphate  (cytoplasm)
   Genes: kb|g.236047.CDS.312

2. beta-D-Glucose 6-phosphate ketol-isomerase (rxn02380), EC 5.3.1.9
   beta-D-Glucose 6-phosphate <=> D-fructose-6-phosphate  (cytoplasm)
   Genes: kb|g.236047.CDS.312

3. alpha-D-Glucose 6-phosphate ketol-isomerase (rxn01977), EC 5.1.3.15, 5.3.1.9
   D-glucose-6-phosphate <=> beta-D-Glucose 6-phosphate  (cytoplasm)
   Genes: kb|g.236047.CDS.312